Cofactor and Prosthetic Group Biosynthesis in an organism or community that the file does not name (part 2 of 2)
Subsystem of iECW_1372 (pascalaldo/bigg_models_data), a genome-scale metabolic model of an organism or community that the file does not name. It holds 228 reactions and 190 genes.
The model file names no subsystems; reactions are grouped by the subsystem or pathway that their identifiers have in BiGG, VMH, KEGG or MetaCyc, so a group may be only a fragment of its pathway.

111. protoporphyrinogen oxidase (anaerobic), EC 1.3.3.4
   3 Fumarate + Protoporphyrinogen IX -> Protoporphyrin + 3 Succinate  (cytosol)
   Genes: ECW_m4150

112. Oxygen Independent coproporphyrinogen-III oxidase, EC 1.3.98.3, 1.3.99.22
   2 S-Adenosyl-L-methionine + Coproporphyrinogen III -> 2 CO2 + 2 5'-Deoxyadenosine + 2 L-Methionine + Protoporphyrinogen IX  (cytosol)
   Genes: ECW_m4169

113. O-Phospho-4-hydroxy-L-threonine:2-oxoglutarate aminotransferase, EC 2.6.1.52
   L-Glutamate + 2-Oxo-3-hydroxy-4-phosphobutanoate <-> 2-Oxoglutarate + O-Phospho-4-hydroxy-L-threonine  (cytosol)
   Genes: ECW_m1017

114. 2-succinyl-5-enolpyruvyl-6-hydroxy-3-cyclohexene-1-carboxylate synthase, EC 2.2.1.9
   2-Oxoglutarate + H+ + Isochorismate -> 2-succinyl-5-enolpyruvyl-6-hydroxy-3-cyclohexene-1-carboxylate + CO2  (cytosol)
   Genes: ECW_m2456

115. 2-succinyl-6-hydroxy-2,4-cyclohexadiene 1-carboxylate synthase, EC 4.2.99.20
   2-succinyl-5-enolpyruvyl-6-hydroxy-3-cyclohexene-1-carboxylate -> 2-Succinyl-6-hydroxy-2,4-cyclohexadiene-1-carboxylate + Pyruvate  (cytosol)
   Genes: ECW_m2455

116. O-succinylbenzoate-CoA synthase, EC 4.2.1.113
   2-Succinyl-6-hydroxy-2,4-cyclohexadiene-1-carboxylate -> H2O + o-Succinylbenzoate  (cytosol)
   Genes: ECW_m2453

117. o-succinylbenzoate-CoA ligase, EC 6.2.1.26
   ATP + Coenzyme A + o-Succinylbenzoate -> AMP + Diphosphate + O-Succinylbenzoyl-CoA  (cytosol)
   Genes: ECW_m2452

118. 1,4-dihydroxy-2-napthoyl-CoA synthase
   H+ + O-Succinylbenzoyl-CoA -> 1,4-dihydroxy-2-napthoyl-CoA + H2O  (cytosol)
   Genes: ECW_m2454

119. 1,4-dihydroxy-2-napthoyl-CoA thioesterase
   1,4-dihydroxy-2-napthoyl-CoA + H2O -> Coenzyme A + 1,4-Dihydroxy-2-naphthoate + H+  (cytosol)
   Genes: ECW_m0791

120. naphthoate synthase, EC 4.1.3.36
   O-Succinylbenzoyl-CoA -> Coenzyme A + 1,4-Dihydroxy-2-naphthoate  (cytosol)
   Genes: ECW_m0432

121. 4-Hydroxy-L-threonine synthase, EC 4.2.3, 4.2.3.1
   H2O + O-Phospho-4-hydroxy-L-threonine -> 4-Hydroxy-L-threonine + Phosphate  (cytosol)
   Genes: ECW_m0004

122. 4-Hydroxy-L-threonine kinase, EC 2.7.1
   4-Hydroxy-L-threonine + ATP -> ADP + H+ + O-Phospho-4-hydroxy-L-threonine  (cytosol)
   Genes: ECW_m0003

123. 4-amino-2-methyl-5-phosphomethylpyrimidine synthetase
   5-amino-1-(5-phospho-D-ribosyl)imidazole + H2O + Nicotinamide adenine dinucleotide -> 4-Amino-2-methyl-5-phosphomethylpyrimidine + 2 Formate + 3 H+ + Nicotinamide adenine dinucleotide - reduced  (cytosol)
   Genes: ECW_m4352

124. phosphomethylpyrimidine kinase, EC 2.7.4.7
   4-Amino-2-methyl-5-phosphomethylpyrimidine + ATP -> 2-Methyl-4-amino-5-hydroxymethylpyrimidine diphosphate + ADP  (cytosol)
   Genes: ECW_m2304

125. 2-Methyl-4-amino-5-hydroxymethylpyrimidine diphosphatase
   2-Methyl-4-amino-5-hydroxymethylpyrimidine diphosphate + H2O -> 4-Amino-2-methyl-5-phosphomethylpyrimidine + H+ + Phosphate  (cytosol)
   Genes: ECW_m0518 or ECW_m1242

126. aspartate 1-decarboxylase, EC 4.1.1.11, 4.1.1.15
   L-Aspartate + H+ -> beta-Alanine + CO2  (cytosol)
   Genes: ECW_m0128

127. pantothenate synthase, EC 6.3.2.1
   beta-Alanine + ATP + (R)-Pantoate -> AMP + H+ + (R)-Pantothenate + Diphosphate  (cytosol)
   Genes: ECW_m0130

128. pantothenate kinase, EC 2.7.1.33
   ATP + (R)-Pantothenate -> D-4'-Phosphopantothenate + ADP + H+  (cytosol)
   Genes: ECW_m4332

129. phosphopantothenate-cysteine ligase, EC 6.3.2.5
   D-4'-Phosphopantothenate + CTP + L-Cysteine -> N-((R)-4-Phosphopantothenoyl)-L-cysteine + CMP + H+ + Diphosphate  (cytosol)
   Genes: ECW_m3915

130. phosphopantothenoylcysteine decarboxylase, EC 4.1.1.36
   N-((R)-4-Phosphopantothenoyl)-L-cysteine + H+ -> CO2 + Pantetheine 4'-phosphate  (cytosol)
   Genes: ECW_m3915

131. pantetheine-phosphate adenylyltransferase, EC 2.7.7.3
   ATP + H+ + Pantetheine 4'-phosphate -> Dephospho-CoA + Diphosphate  (cytosol)
   Genes: ECW_m3910

132. dephospho-CoA kinase, EC 2.7.1.24
   ATP + Dephospho-CoA -> ADP + Coenzyme A + H+  (cytosol)
   Genes: ECW_m0101

133. triphosphoribosyl-dephospho-CoA synthase, EC 2.4.2.52
   ATP + Dephospho-CoA -> 2'-(5''-triphosphoribosyl)-3'-dephospho-CoA + Adenine  (cytosol)
   Genes: ECW_m0668

134. L-aspartate oxidase
   L-Aspartate + Ubiquinone-8 -> H+ + Iminoaspartate + Ubiquinol-8  (cytosol)
   Genes: ECW_m2803

135. quinolinate synthase, EC 2.5.1.72
   Dihydroxyacetone phosphate + Iminoaspartate -> 2 H2O + Phosphate + Quinolinate  (cytosol)
   Genes: ECW_m0805

136. nicotinate-nucleotide diphosphorylase (carboxylating), EC 2.4.2.19
   2 H+ + 5-Phospho-alpha-D-ribose 1-diphosphate + Quinolinate -> CO2 + Nicotinate D-ribonucleotide + Diphosphate  (cytosol)
   Genes: ECW_m0106

137. Nicotinate-nucleotide dimethylbenzimidazole phosphoribosyltransferase, EC 2.4.2.21
   5,6-Dimethylbenzimidazole + Nicotinate D-ribonucleotide -> N1-(5-Phospho-alpha-D-ribosyl)-5,6-dimethylbenzimidazole + H+ + Nicotinate  (cytosol)
   Genes: ECW_m2163

138. alpha-ribazole 5-phosphate phosphatase, EC 3.1.3.73
   N1-(5-Phospho-alpha-D-ribosyl)-5,6-dimethylbenzimidazole + H2O -> Phosphate + N1-(alpha-D-ribosyl)-5,6-dimethylbenzimidazole  (cytosol)
   Genes: ECW_m0692

139. Adenosylcobalamin 5'-phosphate synthase, EC 2.7.8.26
   Adenosine-GDP-cobinamide + N1-(alpha-D-ribosyl)-5,6-dimethylbenzimidazole -> Adenosylcobalamin + GMP + H+  (cytosol)
   Genes: ECW_m2164

140. cob(I)alamin adenosyltransferase, EC 2.5.1.17
   ATP + Cob(I)alamin + H+ <-> Adenosylcobalamin + Inorganic triphosphate  (cytosol)
   Genes: ECW_m1361

141. Cobinamide adenyltransferase, EC 2.5.1.17
   ATP + Cobinamide + H+ <-> Adenosyl cobinamide + Inorganic triphosphate  (cytosol)
   Genes: ECW_m1361

142. Adenosyl cobinamide kinase, EC 2.7.1.156
   Adenosyl cobinamide + ATP -> Adenosyl cobinamide phosphate + ADP + H+  (cytosol)
   Genes: ECW_m2165

143. Adenosyl cobinamide phosphate guanyltransferase, EC 2.7.7.62
   Adenosyl cobinamide phosphate + GTP + H+ -> Adenosine-GDP-cobinamide + Diphosphate  (cytosol)
   Genes: ECW_m2165

144. Adenosylcobalamin phosphate synthase
   N1-(5-Phospho-alpha-D-ribosyl)-5,6-dimethylbenzimidazole + Adenosine-GDP-cobinamide -> Adenosylcobalamin-phosphate + GMP + H+  (cytosol)
   Genes: ECW_m4520

145. Adenosylcobalamin phosphate phosphatase
   Adenosylcobalamin-phosphate [cytosol] + H2O [periplasm] -> Adenosylcobalamin [cytosol] + Phosphate [periplasm]
   Genes: ECW_m3191

146. nicotinic acid mononucleotide pyrophosphorylase, EC 6.3.4.21
   ATP + H2O + Nicotinate + 5-Phospho-alpha-D-ribose 1-diphosphate -> ADP + Nicotinate D-ribonucleotide + Phosphate + Diphosphate  (cytosol)
   Genes: ECW_m1041

147. L-aspartate oxidase, EC 1.5.99
   L-Aspartate + Fumarate -> H+ + Iminoaspartate + Succinate  (cytosol)
   Genes: ECW_m2803

148. L-aspartate oxidase, EC 1.4.3.16
   L-Aspartate + O2 -> Hydrogen peroxide + H+ + Iminoaspartate  (cytosol)
   Genes: ECW_m2803

149. Chorismate pyruvate lyase, EC 4.1.3.40
   chorismate -> 4-Hydroxybenzoate + Pyruvate  (cytosol)
   Genes: ECW_m4405

150. cyclic pyranopterin monophosphate synthase, EC 4.1.99.18
   GTP + H2O -> cyclic pyranopterin monophosphate + Diphosphate  (cytosol)
   Genes: ECW_m0837 and ECW_m0839

151. 3,4-Dihydroxy-2-butanone-4-phosphate synthase, EC 4.1.99.12
   D-Ribulose 5-phosphate -> 3,4-dihydroxy-2-butanone 4-phosphate + Formate + H+  (cytosol)
   Genes: ECW_m3307

152. riboflavin synthase, EC 2.5.1.78, 2.5.1.9
   4-(1-D-Ribitylamino)-5-aminouracil + 3,4-dihydroxy-2-butanone 4-phosphate -> 6,7-Dimethyl-8-(1-D-ribityl)lumazine + 2 H2O + Phosphate  (cytosol)
   Genes: ECW_m1829

153. riboflavin synthase, EC 2.5.1.9
   2 6,7-Dimethyl-8-(1-D-ribityl)lumazine -> 4-(1-D-Ribitylamino)-5-aminouracil + Riboflavin  (cytosol)
   Genes: ECW_m0484

154. flavin reductase, EC 1.5.1.30, 1.5.1.41
   H+ + Nicotinamide adenine dinucleotide phosphate - reduced + Riboflavin -> Nicotinamide adenine dinucleotide phosphate + Reduced riboflavin  (cytosol)
   Genes: ECW_m4144 or (ECW_m2971 and ECW_m2972)

155. flavin reductase (NAD), EC 1.5.1.36, 1.5.1.41
   H+ + Nicotinamide adenine dinucleotide - reduced + Riboflavin -> Nicotinamide adenine dinucleotide + Reduced riboflavin  (cytosol)
   Genes: ECW_m4144

156. riboflavin kinase, EC 2.7.1.26
   ATP + Riboflavin -> ADP + FMN + H+  (cytosol)
   Genes: ECW_m0024

157. FMN adenylyltransferase, EC 2.7.7.2
   ATP + FMN + H+ -> Flavin adenine dinucleotide oxidized + Diphosphate  (cytosol)
   Genes: ECW_m0024

158. FMN reductase, EC 1.5.1.-, 1.5.1.36, 1.5.1.39
   FMN + H+ + Nicotinamide adenine dinucleotide - reduced -> Reduced FMN + Nicotinamide adenine dinucleotide  (cytosol)
   Genes: ECW_m1047 or ECW_m4144

159. FMN reductase, EC 1.5.1.-, 1.5.1.38, 1.5.1.39
   FMN + H+ + Nicotinamide adenine dinucleotide phosphate - reduced -> Reduced FMN + Nicotinamide adenine dinucleotide phosphate  (cytosol)
   Genes: ECW_m4144 or ECW_m1047 or (ECW_m2971 and ECW_m2972)

160. 2,3-dihydroxybenzoylserine hydrolase
   2,3-dihydroxybenzoylserine + H2O -> 2,3-Dihydroxybenzoate + L-Serine  (cytosol)

161. 2,3-dihydro-2,3-dihydroxybenzoate dehydrogenase, EC 1.3.1.28
   2,3-Dihydro-2,3-dihydroxybenzoate + Nicotinamide adenine dinucleotide <-> 2,3-Dihydroxybenzoate + H+ + Nicotinamide adenine dinucleotide - reduced  (cytosol)
   Genes: ECW_m0651

162. 2,3-dihydroxybenzoate adenylate synthase, EC 2.7.7.58
   2,3-Dihydroxybenzoate + ATP + H+ -> (2,3-Dihydroxybenzoyl)adenylate + Diphosphate  (cytosol)
   Genes: ECW_m0649

163. enterochelin synthase
   3 (2,3-Dihydroxybenzoyl)adenylate + 3 L-seryl-AMP -> 6 AMP + Enterochelin + 9 H+  (cytosol)
   Genes: ECW_m0637

164. (L-seryl)adenylate synthase
   ATP + H+ + L-Serine <-> Diphosphate + L-seryl-AMP  (cytosol)
   Genes: ECW_m0641

165. 1-Deoxy-D-xylulose kinase, EC 2.7.1
   ATP + 1-deoxy-D-xylulose -> ADP + 1-deoxy-D-xylulose 5-phosphate + H+  (cytosol)
   Genes: ECW_m3838

166. Erythrose 4-phosphate dehydrogenase, EC 1.2.1.72
   D-Erythrose 4-phosphate + H2O + Nicotinamide adenine dinucleotide <-> 4-Phospho-D-erythronate + 2 H+ + Nicotinamide adenine dinucleotide - reduced  (cytosol)
   Genes: ECW_m3182 or ECW_m1948

167. Erythronate 4-phosphate (4per) dehydrogenase, EC 1.1.1.290
   4-Phospho-D-erythronate + Nicotinamide adenine dinucleotide <-> H+ + Nicotinamide adenine dinucleotide - reduced + 2-Oxo-3-hydroxy-4-phosphobutanoate  (cytosol)
   Genes: ECW_m2509

168. FAD reductase, EC 1.5.1.36, 1.5.1.37, 1.5.1.45
   Flavin adenine dinucleotide oxidized + H+ + Nicotinamide adenine dinucleotide - reduced -> Flavin adenine dinucleotide reduced + Nicotinamide adenine dinucleotide  (cytosol)
   Genes: ECW_m4144

169. FAD reductase, EC 1.5.1.30, 1.5.1.45
   Flavin adenine dinucleotide oxidized + H+ + Nicotinamide adenine dinucleotide phosphate - reduced -> Flavin adenine dinucleotide reduced + Nicotinamide adenine dinucleotide phosphate  (cytosol)
   Genes: ECW_m2971 and ECW_m2972

170. GDP diphosphokinase, EC 2.7.6.5
   ATP + GDP -> AMP + H+ + Guanosine 3',5'-bis(diphosphate)  (cytosol)
   Genes: ECW_m2993 or ECW_m3926

171. guanosine-3',5'-bis(diphosphate) 3'-diphosphatase, EC 3.1.7.2
   H2O + Guanosine 3',5'-bis(diphosphate) -> GDP + Diphosphate  (cytosol)
   Genes: ECW_m3926

172. glutathione hydralase (periplasmic), EC 3.4.19, 3.4.19.13
   Reduced glutathione + H2O -> Cys-Gly + L-Glutamate  (periplasm)
   Genes: ECW_m3706

173. GTP cyclohydrolase I, EC 3.5.4.16
   GTP + H2O -> 2-Amino-4-hydroxy-6-(erythro-1,2,3-trihydroxypropyl)dihydropteridine triphosphate + Formate + H+  (cytosol)
   Genes: ECW_m2354

174. 6-carboxy-5,6,7,8-tetrahydropterin synthase, EC 4.1.2.50
   2-Amino-4-hydroxy-6-(erythro-1,2,3-trihydroxypropyl)dihydropteridine triphosphate + H2O -> Acetaldehyde + 6-carboxy-5,6,7,8-tetrahydropterin + H+ + Inorganic triphosphate  (cytosol)
   Genes: ECW_m2973

175. 7-deaza-7-carboxyguanine synthase, EC 4.3.99.3
   6-carboxy-5,6,7,8-tetrahydropterin + H+ -> 7-deaza-7-carboxyguanine + Ammonium  (cytosol)

176. 7-cyano-7-carbaguanine synthase, EC 6.3.4.20
   ATP + 7-deaza-7-carboxyguanine + Ammonium -> ADP + H2O + H+ + Phosphate + 7-cyano-7-carbaguanine  (cytosol)
   Genes: ECW_m0516

177. 7-cyano-7-deazaguanine reductase, EC 1.7.1.13
   3 H+ + 2 Nicotinamide adenine dinucleotide phosphate - reduced + 7-cyano-7-carbaguanine -> 2 Nicotinamide adenine dinucleotide phosphate + 7-aminomethyl-7-deazaguanine  (cytosol)
   Genes: ECW_m3004

178. dihydroneopterin triphosphate 2'-epimerase, EC 5.1.99.
   2-Amino-4-hydroxy-6-(erythro-1,2,3-trihydroxypropyl)dihydropteridine triphosphate <-> dihydromonapterin-triphosphate  (cytosol)
   Genes: ECW_m2492

179. Dihydroneopterin triphosphate pyrophosphatase, EC 3.6.1.67
   2-Amino-4-hydroxy-6-(erythro-1,2,3-trihydroxypropyl)dihydropteridine triphosphate + H2O -> Dihydroneopterin monophosphate + H+ + Diphosphate  (cytosol)
   Genes: ECW_m0098 or ECW_m2041

180. Dihydroneopterin monophosphate dephosphorylase, EC 3.6.1, 3.6.1.-
   Dihydroneopterin monophosphate + H2O -> Dihydroneopterin + Phosphate  (cytosol)

181. dihydroneopterin aldolase reversible, EC 4.1.2.25
   Dihydroneopterin <-> 6-hydroxymethyl dihydropterin + Glycolaldehyde  (cytosol)
   Genes: ECW_m3325

182. 6-hydroxymethyl-dihydropterin pyrophosphokinase, EC 2.7.6.3
   6-hydroxymethyl dihydropterin + ATP -> 6-hydroxymethyl-dihydropterin pyrophosphate + AMP + H+  (cytosol)
   Genes: ECW_m0139

183. Dihydroneopterin epimerase
   Dihydroneopterin <-> Dihydromonapterin  (cytosol)
   Genes: ECW_m3325

184. Dihydromonapterin reductase
   Dihydromonapterin + H+ + Nicotinamide adenine dinucleotide phosphate - reduced -> Nicotinamide adenine dinucleotide phosphate + Tetrahydromonapterin  (cytosol)
   Genes: ECW_m1771

185. GTP cyclohydrolase II (25drapp), EC 3.5.4.25
   GTP + 3 H2O -> 2,5-Diamino-6-(ribosylamino)-4-(3H)-pyrimidinone 5'-phosphate + Formate + 2 H+ + Diphosphate  (cytosol)
   Genes: ECW_m1371

186. diaminohydroxyphosphoribosylaminopryrimidine deaminase (25drapp), EC 3.5.4.26
   2,5-Diamino-6-(ribosylamino)-4-(3H)-pyrimidinone 5'-phosphate + H2O + H+ -> 5-Amino-6-(5'-phosphoribosylamino)uracil + Ammonium  (cytosol)
   Genes: ECW_m0483

187. 5-amino-6-(5-phosphoribosylamino)uracil reductase, EC 1.1.1.193
   5-Amino-6-(5'-phosphoribosylamino)uracil + H+ + Nicotinamide adenine dinucleotide phosphate - reduced -> 5-Amino-6-(5'-phosphoribitylamino)uracil + Nicotinamide adenine dinucleotide phosphate  (cytosol)
   Genes: ECW_m0483

188. pyrimidine phosphatase, EC 3.1.3.-, 3.1.3.104
   5-Amino-6-(5'-phosphoribitylamino)uracil + H2O -> 4-(1-D-Ribitylamino)-5-aminouracil + Phosphate  (cytosol)

189. GTP diphosphokinase, EC 2.7.6.5
   ATP + GTP -> AMP + Guanosine 3'-diphosphate 5'-triphosphate + H+  (cytosol)
   Genes: ECW_m2993

190. guanosine 3'-diphosphate 5'-triphosphate 3'-diphosphatase, EC 3.1.7.2
   Guanosine 3'-diphosphate 5'-triphosphate + H2O -> GTP + Diphosphate  (cytosol)
   Genes: ECW_m3926

191. guanosine-5'-triphosphate,3'-diphosphate diphosphatase, EC 3.6.1.11, 3.6.1.40
   Guanosine 3'-diphosphate 5'-triphosphate + H2O -> H+ + Phosphate + Guanosine 3',5'-bis(diphosphate)  (cytosol)
   Genes: ECW_m4077

192. hydroxyethylthiazole kinase, EC 2.7.1.50
   4-Methyl-5-(2-hydroxyethyl)-thiazole + ATP -> 4-Methyl-5-(2-phosphoethyl)-thiazole + ADP + H+  (cytosol)
   Genes: ECW_m2305

193. hydroxymethylpyrimidine kinase (ATP), EC 2.7.1.49
   4-Amino-5-hydroxymethyl-2-methylpyrimidine + ATP -> 4-Amino-2-methyl-5-phosphomethylpyrimidine + ADP + H+  (cytosol)
   Genes: ECW_m2304 or ECW_m2647

194. isochorismate synthase, EC 5.4.4.2
   chorismate <-> Isochorismate  (cytosol)
   Genes: ECW_m2457

195. isochorismatase, EC 3.3.2.1
   H2O + Isochorismate -> 2,3-Dihydro-2,3-dihydroxybenzoate + Pyruvate  (cytosol)
   Genes: ECW_m0650

196. Lipoate-ATP adenylate transferase, EC 2.7.7.63, 6.3.1.20
   ATP + Lipoate -> lipoyl-AMP + Diphosphate  (cytosol)
   Genes: ECW_m4748

197. Lipoyl-adenylate protein ligase
   lipoyl-AMP -> AMP + lipoate (protein bound)  (cytosol)
   Genes: ECW_m4748

198. Lipoyl(octanoyl) transferase
   H+ + Octanoyl-ACP (n-C8:0ACP) -> acyl carrier protein + octanoate (protein bound)  (cytosol)
   Genes: ECW_m0684

199. Malonyl-CoA methyltransferase
   S-Adenosyl-L-methionine + Malonyl-CoA -> S-Adenosyl-L-homocysteine + malonyl-CoA methyl ester  (cytosol)
   Genes: ECW_m0832

200. 3-Oxo-glutaryl-[ACP] methyl ester synthase
   H+ + Malonyl-[acyl-carrier protein] + malonyl-CoA methyl ester -> CO2 + Coenzyme A + 3-Oxo-glutaryl-[acyl-carrier protein] methyl ester  (cytosol)
   Genes: ECW_m1199

201. 3-Oxo-glutaryl-[ACP] methyl ester reductase
   H+ + Nicotinamide adenine dinucleotide phosphate - reduced + 3-Oxo-glutaryl-[acyl-carrier protein] methyl ester -> 3-Hydroxyglutaryl-[acyl-carrier protein] methyl ester + Nicotinamide adenine dinucleotide phosphate  (cytosol)
   Genes: ECW_m1201

202. 3-Oxo-glutaryl-[ACP] methyl ester dehydratase, EC 4.2.1.59
   3-Hydroxyglutaryl-[acyl-carrier protein] methyl ester -> Enoylglutaryl-[acyl-carrier protein] methyl ester + H2O  (cytosol)
   Genes: ECW_m0176

203. Enoylglutaryl-[ACP] methyl ester reductase, EC 1.3.1.10
   Enoylglutaryl-[acyl-carrier protein] methyl ester + H+ + Nicotinamide adenine dinucleotide phosphate - reduced -> Glutaryl-[acyl-carrier protein] methyl ester + Nicotinamide adenine dinucleotide phosphate  (cytosol)
   Genes: ECW_m1384

204. 3-Oxo-pimeloyl-[ACP] methyl ester synthase
   Glutaryl-[acyl-carrier protein] methyl ester + H+ + Malonyl-[acyl-carrier protein] -> acyl carrier protein + CO2 + 3-Oxo-pimeloyl-[acyl-carrier protein] methyl ester  (cytosol)
   Genes: ECW_m2512

205. 3-Oxo-pimeloyl-[ACP] methyl ester reductase
   H+ + Nicotinamide adenine dinucleotide phosphate - reduced + 3-Oxo-pimeloyl-[acyl-carrier protein] methyl ester -> 3-Hydroxypimeloyl-[acyl-carrier protein] methyl ester + Nicotinamide adenine dinucleotide phosphate  (cytosol)
   Genes: ECW_m1201

206. 3-Oxo-pimeloyl-[ACP] methyl ester dehydratase, EC 4.2.1.59
   3-Hydroxypimeloyl-[acyl-carrier protein] methyl ester -> Enoylpimeloyl-[acyl-carrier protein] methyl ester + H2O  (cytosol)
   Genes: ECW_m0176

207. Enoylpimeloyl-[ACP] methyl ester reductase, EC 1.3.1.10
   Enoylpimeloyl-[acyl-carrier protein] methyl ester + H+ + Nicotinamide adenine dinucleotide phosphate - reduced -> Nicotinamide adenine dinucleotide phosphate + Pimeloyl-[acyl-carrier protein] methyl ester  (cytosol)
   Genes: ECW_m1384

208. Pimeloyl-[ACP] methyl ester esterase, EC 3.1.1.85
   H2O + Pimeloyl-[acyl-carrier protein] methyl ester -> Methanol + Pimeloyl-[acyl-carrier protein]  (cytosol)
   Genes: ECW_m3670

209. 3-methyl-2-oxobutanoate hydroxymethyltransferase, EC 2.1.2.11
   3-Methyl-2-oxobutanoate + H2O + 5,10-Methylenetetrahydrofolate -> 2-Dehydropantoate + 5,6,7,8-Tetrahydrofolate  (cytosol)
   Genes: ECW_m0131

210. 2-dehydropantoate 2-reductase, EC 1.1.1.169
   2-Dehydropantoate + H+ + Nicotinamide adenine dinucleotide phosphate - reduced -> Nicotinamide adenine dinucleotide phosphate + (R)-Pantoate  (cytosol)
   Genes: ECW_m0494 or ECW_m4073

211. NAD diphosphatase, EC 3.6.1.22, 3.6.1.9
   H2O + Nicotinamide adenine dinucleotide -> AMP + 2 H+ + NMN  (cytosol)
   Genes: ECW_m4355 or ECW_m2640

212. nicotinamide-nucleotide adenylyltransferase, EC 2.7.7.1, 2.7.7.18
   ATP + H+ + NMN -> Nicotinamide adenine dinucleotide + Diphosphate  (cytosol)
   Genes: ECW_m4752 or ECW_m0693

213. nicotinamide-nucleotide amidase, EC 3.5.1.42
   H2O + NMN -> Ammonium + Nicotinate D-ribonucleotide  (cytosol)

214. NMN nucleosidase, EC 3.2.2.14
   H2O + NMN -> H+ + Nicotinamide + alpha-D-Ribose 5-phosphate  (cytosol)

215. nicotinamidase, EC 3.5.1.19
   H2O + Nicotinamide -> Nicotinate + Ammonium  (cytosol)
   Genes: ECW_m1937

216. NAD kinase, EC 2.7.1.23
   ATP + Nicotinamide adenine dinucleotide -> ADP + H+ + Nicotinamide adenine dinucleotide phosphate  (cytosol)
   Genes: ECW_m2842

217. NAD nucleosidase, EC 3.2.2.5, 3.2.2.6, 3.5.1.-
   H2O + Nicotinamide adenine dinucleotide -> ADPribose + H+ + Nicotinamide  (cytosol)

218. NADP phosphatase, EC 3.1.3.-, 3.1.3.1, 3.1.3.2
   H2O + Nicotinamide adenine dinucleotide phosphate -> Nicotinamide adenine dinucleotide + Phosphate  (cytosol)

219. NAD synthase (nh3), EC 6.3.1.5, 6.3.5.1
   ATP + Deamino-NAD+ + Ammonium -> AMP + H+ + Nicotinamide adenine dinucleotide + Diphosphate  (cytosol)
   Genes: ECW_m1909

220. Octanoate non-lipoylated apo domain ligase
   ATP + H+ + octanoate (n-C8:0) -> AMP + octanoate (protein bound) + Diphosphate  (cytosol)
   Genes: ECW_m4748

221. thiamine kinase, EC 2.7.1.89
   ATP + Thiamin -> ADP + H+ + Thiamin monophosphate  (cytosol)
   Genes: ECW_m1214

222. tyrosine lyase, EC 4.1.99.19
   S-Adenosyl-L-methionine + Nicotinamide adenine dinucleotide phosphate - reduced + L-Tyrosine -> p-Cresol + 5'-Deoxyadenosine + dehydroglycine + H+ + L-Methionine + Nicotinamide adenine dinucleotide phosphate  (cytosol)
   Genes: ECW_m4348

223. Biotin sulfoxide reductase
   d-biotin d-sulfoxide + H+ + Nicotinamide adenine dinucleotide - reduced -> Biotin + H2O + Nicotinamide adenine dinucleotide  (cytosol)
   Genes: ECW_m0839

224. nmn hydrolysis, EC 3.1.3.-, 3.1.3.5
   H2O + NMN -> Phosphate + N-Ribosylnicotinamide  (extracellular space)
   Genes: ECW_m2971

225. ribosylnicotinamide kinase, EC 2.7.1.22
   ATP + N-Ribosylnicotinamide -> ADP + H+ + NMN  (cytosol)
   Genes: ECW_m0548

226. Biotin sulfoxide reductase, EC 1.-.-.-
   d-biotin d-sulfoxide + H+ + Nicotinamide adenine dinucleotide phosphate - reduced -> Biotin + H2O + Nicotinamide adenine dinucleotide phosphate  (cytosol)
   Genes: ECW_m0839

227. S-adenosylmethione:2-demethylmenaquinone methyltransferase
   2-Demethylmenaquinone 8 + S-Adenosyl-L-methionine -> S-Adenosyl-L-homocysteine + H+ + Menaquinone 8  (cytosol)
   Genes: ECW_m2073

228. L-aspartate oxidase
   L-Aspartate + Menaquinone 8 -> H+ + Iminoaspartate + Menaquinol 8  (cytosol)
   Genes: ECW_m2803